Phenylalanine, tyrosine and tryptophan biosynthesis in Edwardsiella tarda C07-087
Subsystem of Path2Models BMID000000142259, a genome-scale metabolic model of Edwardsiella tarda C07-087. It holds 31 reactions and 22 genes.
The model assigns no subsystems; reactions are grouped by the KEGG pathway of their KEGG reaction, so a group may be only a fragment of its pathway. Arrows are two-way because the pipeline did not curate directions.

1. L-serine hydro-lyase [adding 1-C-(indol-3-yl)glycerol 3-phosphate; L-tryptophan and glyceraldehyde-3-phosphate-forming] (MNXR5139_i), EC 4.2.1.20
   H2O + D-glyceraldehyde 3-phosphate + L-tryptophan zwitterion <-> L-serine + (1S,2R)-1-C-(indol-3-yl)glycerol 3-phosphate(2-)  (intracellular)
   Genes: ETAC_07175 or ETAC_07180
   KEGG R02722

2. (1S,2R)-1-C-(indol-3-yl)glycerol 3-phosphate D-glyceraldehyde-3-phosphate-lyase (MNXR5141_i), EC 4.1.2.8, 4.2.1.20
   indole + D-glyceraldehyde 3-phosphate <-> (1S,2R)-1-C-(indol-3-yl)glycerol 3-phosphate(2-)  (intracellular)
   Genes: ETAC_07175
   KEGG R02340

3. 1-(2-Carboxyphenylamino)-1-deoxy-D-ribulose-5-phosphate carboxy-lyase(cyclizing) (MNXR3091_i), EC 4.1.1.48
   H(+) + 1-(2-carboxylatophenylamino)-1-deoxy-D-ribulose 5-phosphate(3-) <-> CO(2) + H2O + (1S,2R)-1-C-(indol-3-yl)glycerol 3-phosphate(2-)  (intracellular)
   Genes: ETAC_07185
   KEGG R03508

4. prephenate hydro-lyase (decarboxylating; phenylpyruvate-forming) (MNXR4404_i), EC 1.3.1.12, 4.2.1.51, 4.2.1.91
   H(+) + prephenate <-> CO(2) + H2O + keto-phenylpyruvate  (intracellular)
   Genes: ETAC_13655
   KEGG R01373

5. L-arogenate hydro-lyase (decarboxylating; L-phenylalanine-forming) (MNXR8552_i), EC 4.2.1.51, 4.2.1.91
   H(+) + L-arogenate(1-) <-> CO(2) + H2O + L-phenylalanine  (intracellular)
   Genes: ETAC_13655
   KEGG R00691

6. Prephenate:NAD+ oxidoreductase(decarboxylating) (MNXR4402_i), EC 1.3.1.12, 1.3.1.43, 1.3.1.52
   prephenate + NAD(+) <-> NADH(2-) + CO(2) + 3-(4-hydroxyphenyl)pyruvate  (intracellular)
   Genes: ETAC_13660
   KEGG R01728

7. L-tyrosine:2-oxoglutarate aminotransferase (MNXR32524_i), EC 2.6.1.1, 2.6.1.5, 2.6.1.57, 2.6.1.9
   2-oxoglutarate + L-tyrosine zwitterion <-> 3-(4-hydroxyphenyl)pyruvate + L-glutamate  (intracellular)
   Genes: ETAC_01990 or ETAC_10760 or ETAC_15175
   KEGG R00734

8. Prephenate:NADP+ oxidoreductase(decarboxylating) (MNXR4403_i), EC 1.3.1.13, 1.3.1.43
   CO(2) + 3-(4-hydroxyphenyl)pyruvate + NADPH <-> NADP(+) + prephenate  (intracellular)
   Genes: ETAC_13660
   KEGG R01730

9. Shikimate:NADP+ 3-oxidoreductase (MNXR55917_i), EC 1.1.1.25, 1.1.1.282
   H(+) + NADPH + 3-Dehydroshikimate <-> NADP(+) + shikimate  (intracellular)
   Genes: ETAC_14130 or ETAC_15210
   KEGG R02413

10. ATP:shikimate 3-phosphotransferase (MNXR4842_i), EC 2.7.1.71
   H(+) + 3-phosphoshikimate + ADP <-> ATP + shikimate  (intracellular)
   Genes: ETAC_15555
   KEGG R02412

11. Shikimate:pyrroloquinoline-quinone 3-oxidoreductase (MNXR59365_i), EC 1.1.5.8, 1.1.99.25
   3-Dehydroshikimate + pyrroloquinoline quinol(3-) <-> pyrroloquinoline quinone + shikimate  (intracellular)
   Genes: ETAC_14130 or ETAC_15210
   KEGG R02415

12. shikimate:NAD+ 3-oxidoreductase (MNXR56274_i), EC 1.1.1.-, 1.1.1.25, 1.1.1.282
   H(+) + NADH(2-) + 3-Dehydroshikimate <-> shikimate + NAD(+)  (intracellular)
   Genes: ETAC_14130 or ETAC_15210
   KEGG R06847

13. L-phenylalanine:NAD+ oxidoreductase (deaminating) (MNXR7121_i), EC 1.4.1.20, 1.4.1.9
   H2O + NAD(+) + L-phenylalanine <-> H(+) + NADH(2-) + NH4(+) + keto-phenylpyruvate  (intracellular)
   Genes: ETAC_01990 or ETAC_10760 or ETAC_15175
   KEGG R00688

14. chorismate pyruvate-lyase (amino-accepting; anthranilate-forming) (MNXR729_i), EC 4.1.3.27
   H(+) + anthranilate + H2O + pyruvate <-> NH4(+) + chorismate(2-)  (intracellular)
   Genes: ETAC_07195 or ETAC_07200
   KEGG R00985

15. 5-O-(1-Carboxyvinyl)-3-phosphoshikimate phosphate-lyase (chorismate-forming) (MNXR1160_i), EC 4.2.3.5
   chorismate(2-) + phosphate <-> 5-O-(1-carboxylatovinyl)-3-phosphonatoshikimate  (intracellular)
   Genes: ETAC_11580
   KEGG R01714

16. Phosphoenolpyruvate:3-phosphoshikimate 5-O-(1-carboxyvinyl)-transferase (MNXR4464_i), EC 2.5.1.19
   3-phosphoshikimate + phosphoenolpyruvate <-> 5-O-(1-carboxylatovinyl)-3-phosphonatoshikimate + phosphate  (intracellular)
   Genes: ETAC_10330
   KEGG R03460

17. Chorismate pyruvate-lyase (amino-accepting) (MNXR32743_i), EC 4.1.3.27
   H(+) + anthranilate + pyruvate + L-glutamate <-> chorismate(2-) + L-glutamine zwitterion  (intracellular)
   Genes: ETAC_07195 or ETAC_07200
   KEGG R00986

18. Chorismate pyruvatemutase (MNXR1159_i), EC 5.4.99.5
   chorismate(2-) <-> prephenate  (intracellular)
   Genes: ETAC_13655 or ETAC_13660 or ETAC_14675
   KEGG R01715

19. L-arogenate:2-oxoglutarate aminotransferase (MNXR8691_i), EC 2.6.1.57, 2.6.1.78
   oxaloacetate + L-arogenate(1-) <-> L-aspartate(1-) + prephenate  (intracellular)
   Genes: ETAC_15175
   KEGG R01731

20. L-arogenate:2-oxoglutarate aminotransferase (MNXR33976_i), EC 2.6.1.79
   2-oxoglutarate + L-arogenate(1-) <-> prephenate + L-glutamate  (intracellular)
   Genes: ETAC_15175
   KEGG R07276

21. L-Phenylalanine:2-oxoglutarate aminotransferase (MNXR32168_i), EC 2.6.1.1, 2.6.1.24, 2.6.1.42, 2.6.1.5, 2.6.1.57, 2.6.1.58, 2.6.1.60, 2.6.1.7, 2.6.1.9
   2-oxoglutarate + L-phenylalanine <-> keto-phenylpyruvate + L-glutamate  (intracellular)
   Genes: ETAC_15175 or ETAC_01990 or ETAC_10760
   KEGG R00694

22. L-Phenylalanine:oxygen oxidoreductase (deaminating) (MNXR10200_i), EC 1.4.3.2
   H2O + dioxygen + L-phenylalanine <-> NH4(+) + keto-phenylpyruvate + hydrogen peroxide  (intracellular)
   Genes: ETAC_01990 or ETAC_10760 or ETAC_15175
   KEGG R00689

23. L-Tyrosine:oxygen oxidoreductase (deaminating) (MNXR14134_i), EC 1.4.3.2
   H(+) + H2O + dioxygen + L-tyrosine zwitterion <-> H(+) + NH4(+) + 3-(4-hydroxyphenyl)pyruvate + hydrogen peroxide  (intracellular)
   Genes: ETAC_01990 or ETAC_10760 or ETAC_15175
   KEGG R00729

24. L-tyrosine:pyruvate aminotransferase (MNXR18726_i), EC 2.6.1.58
   pyruvate + L-tyrosine zwitterion <-> 3-(4-hydroxyphenyl)pyruvate + L-alanine zwitterion  (intracellular)
   Genes: ETAC_01990 or ETAC_10760 or ETAC_15175
   KEGG R09254

25. L-phenylalanine:pyruvate aminotransferase (MNXR8072_i), EC 2.6.1.58
   pyruvate + L-phenylalanine <-> keto-phenylpyruvate + L-alanine zwitterion  (intracellular)
   Genes: ETAC_01990 or ETAC_10760 or ETAC_15175
   KEGG R00692

26. L-serine hydro-lyase (adding indole; L-tryptophan-forming) (MNXR5140_i), EC 4.2.1.122, 4.2.1.20
   H2O + L-tryptophan zwitterion <-> indole + L-serine  (intracellular)
   Genes: ETAC_07180 or ETAC_07175
   KEGG R00674

27. Phosphoenolpyruvate:D-erythrose-4-phosphate C-(1-carboxyvinyl)transferase (phosphate hydrolysing, 2-carboxy-2-oxoethyl-forming) (MNXR1486_i), EC 2.5.1.54, 4.1.2.15
   H2O + D-erythrose 4-phosphate(2-) + phosphoenolpyruvate <-> 7-phospho-2-dehydro-3-deoxy-D-arabino-heptonate + phosphate  (intracellular)
   Genes: ETAC_08225 or ETAC_12345 or ETAC_13665
   KEGG R01826

28. 2-Dehydro-3-deoxy-D-arabino-heptonate 7-phosphate phosphate-lyase (cyclyzing) (MNXR1594_i), EC 4.2.3.4, 4.6.1.3
   (-)-3-dehydroquinate + phosphate <-> 7-phospho-2-dehydro-3-deoxy-D-arabino-heptonate  (intracellular)
   Genes: ETAC_15550
   KEGG R03083

29. N-(5-Phospho-D-ribosyl)anthranilate:pyrophosphate phosphoribosyl-transferase (MNXR55047_i), EC 2.4.2.18
   anthranilate + 5-phosphoribosyl diphosphate <-> diphosphate(3-) + N-(5-phosphonato-beta-D-ribosyl)anthranilate  (intracellular)
   Genes: ETAC_07190
   KEGG R01073

30. N-(5-Phospho-beta-D-ribosyl)anthranilate ketol-isomerase (MNXR4422_i), EC 5.3.1.24
   N-(5-phosphonato-beta-D-ribosyl)anthranilate <-> 1-(2-carboxylatophenylamino)-1-deoxy-D-ribulose 5-phosphate(3-)  (intracellular)
   Genes: ETAC_07185
   KEGG R03509

31. 3-Dehydroquinate hydro-lyase (MNXR55233_i), EC 4.2.1.10
   H2O + 3-Dehydroshikimate <-> (-)-3-dehydroquinate  (intracellular)
   Genes: ETAC_14990
   KEGG R03084

Genes: ETAC_07175, ETAC_07180, ETAC_01990, ETAC_10760, ETAC_15175, ETAC_08225, ETAC_12345, ETAC_13665, ETAC_11580, ETAC_07185, ETAC_07190, ETAC_07195, ETAC_07200, ETAC_13655, ETAC_13660, ETAC_14675, ETAC_10330, ETAC_15555, ETAC_14130, ETAC_15210, ETAC_14990, ETAC_15550